SRR9274664.asm1 (Gibbons-Lab/2021_microbiome_course_data): Nicotinate and nicotinamide metabolism
Organism: an organism or community that the file does not name
3 reactions and 2 genes.
The model file names no subsystems; reactions are grouped by the subsystem or pathway that their identifiers have in BiGG, VMH, KEGG or MetaCyc, so a group may be only a fragment of its pathway.

reaction | equation | compartment | EC | gene rule | PMID
ASPO2: L-aspartate oxidase | L-Aspartate + NAD+ → 2 H+ + Iminoaspartate + NADH | cytosol | 1.4.1.21 | k141_31_41 | -
ASPO2y: L-aspartate oxidase | L-Aspartate + NADP+ → 2 H+ + Iminoaspartate + NADPH | cytosol | 1.4.1.21 | k141_31_41 | -
NAPRT: NAPRTase (rev) | H+ + Nicotinate + 5-Phospho-alpha-D-ribose 1-diphosphate ⇌ Nicotinate D-ribonucleotide + Diphosphate | cytosol | 2.4.2.11 | k141_16_118 | -